AGORA2 Blautia torques ERR1022325, a genome-scale metabolic model of Blautia torques ERR1022325: subsystems with one or two reactions

Aminobenzoate degradation
- 4-nitrophenyl phosphate(2-) + H2O → H+ + phosphate + 4-Hydroxynitrobenzene, p-Nitrophenol in the cytosol. 4-Nitrophenyl phosphate phosphohydrolase (EC 3.1.3.1, 3.1.3.2, 3.1.3.41), encoded by ERR1022325.contigs.RAST.CDS.1607.

Butanoate metabolism
- Acetoacetyl-CoA + Acetate ⇌ Acetoacetate + Acetyl-CoA in the cytosol. Acetyl-CoA:acetoacetyl-CoA transferase, reversible (EC 2.8.3.8), encoded by unknown gene and (ERR1022325.contigs.RAST.CDS.377 or ERR1022325.contigs.RAST.CDS.671).
- Acetate + Butanoyl-CoA ⇌ Acetyl-CoA + Butyrate in the cytosol. Acetyl-CoA:butyrate-CoA transferase, reversible (EC 2.8.3.8), encoded by (ERR1022325.contigs.RAST.CDS.377 or ERR1022325.contigs.RAST.CDS.671) and unknown gene.

Beta-alanine metabolism
- L-aspartate + H+ → beta-alanine + CO2 in the cytosol. Aspartate 1-Decarboxylase (EC 4.1.1.11, 4.1.1.15), encoded by ERR1022325.contigs.RAST.CDS.2093.

Benzoate degradation
- 2-Carboxy-2,5-dihydro-5-oxofuran-2-acetate + H+ → 5-Oxo-4,5-dihydrofuran-2-acetate + CO2 in the cytosol. 4-carboxymuconolactone decarboxylase (EC 4.1.1.44), encoded by ERR1022325.contigs.RAST.CDS.441.

Nucleotide sugar metabolism
- dTTP + D-Glucose 1-phosphate + H+ → dTDP-glucose(2-) + Diphosphate in the cytosol. Glucose-1-Phosphate Thymidylyltransferase (EC 2.7.7.24), encoded by ERR1022325.contigs.RAST.CDS.1078.
- dTDP-glucose(2-) → dTDP-4-dehydro-6-deoxy-alpha-D-glucose(2-) + H2O in the cytosol. DTDPglucose 4, 6-Dehydratase (EC 4.2.1.46), encoded by ERR1022325.contigs.RAST.CDS.1077.

Lipopolysaccharide biosynthesis
- phosphate + Sucrose ⇌ D-Fructose + D-Glucose 1-phosphate in the cytosol. Glucosyltransferase IV, reversible (EC 2.4.1.-), encoded by ERR1022325.contigs.RAST.CDS.1791 or ERR1022325.contigs.RAST.CDS.62.
- dTDP-4-dehydro-6-deoxy-L-mannose(2-) + H+ + NADPH ⇌ dTDP-L-rhamnose + NADP+ in the cytosol. dTDP-4-dehydrorhamnose reductase, reversible (EC 1.1.1.133), encoded by ERR1022325.contigs.RAST.CDS.2269.

tRNA Charging
- L-Glutamyl-tRNA(Glu) + H+ + NADPH → L-Glutamate 1-semialdehyde + NADP+ + tRNA (Glu) in the cytosol. glutamyl-tRNA reductase (EC 1.2.1.70), no gene assigned.
- ATP + L-glutamate + tRNA (Glu) → AMP + L-Glutamyl-tRNA(Glu) + Diphosphate in the cytosol. Glutamyl-tRNA synthetase (EC 6.1.1.17), encoded by ERR1022325.contigs.RAST.CDS.77.

Tetrahydrobiopterin metabolism
- GTP + H2O → 7,8-dihydroneopterin 3-triphosphate(4-) + Formate + H+ in the cytosol. GTP Cyclohydrolase I (EC 3.5.4.16), encoded by ERR1022325.contigs.RAST.CDS.265.

Miscellaneous
- CO2 + H2O ⇌ H+ + Bicarbonate in the cytosol. Carboxylic Acid Dissociation (EC 4.2.1.1), no gene assigned.

Squalene and cholesterol synthesis
- Isopentenyl diphosphate ⇌ Dimethylallyl diphosphate in the cytosol. Isopentenyl-Diphosphate D-Isomerase (EC 5.3.3.2), encoded by ERR1022325.contigs.RAST.CDS.967.

Oxidative phosphorylation
- H2O + Diphosphate → H+ + 2 phosphate in the cytosol. Inorganic Diphosphatase (EC 3.6.1.1), encoded by ERR1022325.contigs.RAST.CDS.1471.

Others
- NADP+ + Protein dithiol ⇌ H+ + NADPH + Protein disulfide in the cytosol. NADPH protein-disulfide oxidoreductase, encoded by ERR1022325.contigs.RAST.CDS.171.

Selenoamino acid metabolism
- ATP + H2O + Selenide → AMP + phosphate + Selenophosphate in the cytosol. Selenophosphate Synthase (EC 2.7.9.3), encoded by ERR1022325.contigs.RAST.CDS.2161.

Naphthalene degradation
- Naphthyl-2-methyl-succinic acid + Succinyl-CoA ⇌ Naphthyl-2-methyl-succinyl-CoA + Succinate in the cytosol. Acetyl-CoA:acetoacetyl-CoA transferase, alpha subunit (EC 2.8.3.8) (EC 2.8.3.-), encoded by (ERR1022325.contigs.RAST.CDS.671 or ERR1022325.contigs.RAST.CDS.377) and unknown gene.

ROS detoxification
- Hydrogen peroxide + Reduced thioredoxin → 2 H2O + Oxidized thioredoxin in the cytosol. hydrogen peroxide reductase (thioredoxin) (EC 1.11.1.7), encoded by ERR1022325.contigs.RAST.CDS.1032.

Sulfur metabolism
- H+ + NADPH + Oxidized thioredoxin ⇌ NADP+ + Reduced thioredoxin in the cytosol. Thioredoxin reductase (EC 1.8.1.9), encoded by ERR1022325.contigs.RAST.CDS.41.